A KEGG organism pathway
Organism: Micromonospora craniellae (Prokaryotes > Bacteria > Actinomycetota > Micromonospora) (part 8 of 8)
Genes are placed on KEGG's reference pathway by orthology. The organism may not use every step.

Further reactions:
  Globotriaosylceramide <=> Globoside. H2O + Globoside <=> N-Acetyl-D-galactosamine + Globotriaosylceramide (R05963, EC 3.2.1.52). Catalysed by hexosaminidase: ID554_22250.
  GM3 <=> GM2. GM2 + H2O <=> GM3 + N-Acetyl-D-galactosamine (R06004, EC 3.2.1.52). Catalysed by hexosaminidase: ID554_22250.
  Pectate <=> 4-(4-Deoxy-alpha-D-gluc-4-enuronosyl)-D-galacturonate. Pectate <=> 4-(4-Deoxy-alpha-D-gluc-4-enuronosyl)-D-galacturonate + Pectate (R02361, EC 4.2.2.2). Catalysed by pectate lyase: ID554_04330, ID554_26175, ID554_26180.
  CDP-diacylglycerol <=> Phosphatidylglycerophosphate. CDP-diacylglycerol + sn-Glycerol 3-phosphate <=> CMP + Phosphatidylglycerophosphate (R01801, EC 2.7.8.5). Catalysed by CDP-diacylglycerol---glycerol-3-phosphate 3-phosphatidyltransferase: pgsA (ID554_04565).
  CDP-diacylglycerol + Phosphatidylglycerol <=> Cardiolipin. Phosphatidylglycerol + CDP-diacylglycerol <=> Cardiolipin + CMP (R02030, EC 2.7.8.41). Catalysed by cardiolipin synthase (CMP-forming): ID554_28640.
  D-Glucose 6-phosphate <=> D-Glucose. ATP + D-Glucose <=> ADP + D-Glucose 6-phosphate (R00299, EC 2.7.1.2). Catalysed by glucokinase: ID554_05225, ID554_17695, ID554_23605.
  D-Glucose 6-phosphate <=> D-Fructose 6-phosphate (R00771, EC 5.3.1.9). Catalysed by glucose-6-phosphate isomerase: ID554_24665, pgi; glucose/mannose-6-phosphate isomerase: ID554_07940.
  D-Glucose 6-phosphate <=> 1D-myo-Inositol 3-phosphate (R07324, EC 5.5.1.4). Catalysed by myo-inositol-1-phosphate synthase: ID554_13665.
  D-Ornithine <=> 5-Amino-2-oxopentanoic acid. D-Ornithine + H2O + Oxygen <=> 5-Amino-2-oxopentanoic acid + Ammonia + Hydrogen peroxide (R02457, EC 1.4.3.3). Catalysed by D-amino-acid oxidase: ID554_09900, ID554_09910, ID554_10090, ID554_27215.
  Lactosylceramide sulfate <=> Gangliotriaosylceramide-II3 sulfate. Gangliotriaosylceramide-II3 sulfate + H2O <=> Lactosylceramide sulfate + N-Acetyl-D-galactosamine (R12963, EC 3.2.1.52). Catalysed by hexosaminidase: ID554_22250.
  Glutathione <=> Cys-Gly. Glutathione + H2O <=> Cys-Gly + L-Glutamate (R00494, EC 3.4.19.13). Catalysed by gamma-glutamyltranspeptidase / glutathione hydrolase: ID554_17210, ggt (ID554_23915).
  Cys-Gly <=> Glycine + L-Cysteine. Cys-Gly + H2O <=> L-Cysteine + Glycine (R00899, EC 3.4.11.1, 3.4.11.2). Catalysed by leucyl aminopeptidase: ID554_09390, ID554_23370; aminopeptidase N: pepN (ID554_21705), pepN (ID554_21910).
  Glutathione <=> (5-L-Glutamyl)-L-amino acid. Glutathione + L-Amino acid <=> Cys-Gly + (5-L-Glutamyl)-L-amino acid (R01262, EC 2.3.2.2). Catalysed by gamma-glutamyltranspeptidase / glutathione hydrolase: ID554_17210, ggt.
  R-S-Glutathione <=> R-S-Cysteinylglycine. R-S-Glutathione + H2O <=> R-S-Cysteinylglycine + L-Glutamate (R03916, EC 2.3.2.2). Catalysed by gamma-glutamyltranspeptidase / glutathione hydrolase: ID554_17210, ggt.
  R-S-Cysteinylglycine <=> S-Substituted L-cysteine. R-S-Cysteinylglycine + H2O <=> S-Substituted L-cysteine + Glycine (R04951, EC 3.4.11.1, 3.4.11.2). Catalysed by leucyl aminopeptidase: ID554_09390, ID554_23370; aminopeptidase N: pepN.
  L-Fucono-1,5-lactone <=> L-Fuconate. L-Fucono-1,5-lactone + H2O <=> L-Fuconate (R10689, EC 3.1.1.120). Catalysed by L-fucono-1,5-lactonase: ID554_30320.
  4-Carboxy-4-hydroxy-2-oxoadipate <=> Oxaloacetate. 4-Carboxy-4-hydroxy-2-oxoadipate <=> Oxaloacetate + Pyruvate (R00350, EC 4.1.3.17). Catalysed by 4-hydroxy-4-methyl-2-oxoglutarate aldolase: ID554_25145.
  4-Hydroxy-2-oxoglutarate <=> Glyoxylate. 4-Hydroxy-2-oxoglutarate <=> Pyruvate + Glyoxylate (R00470, EC 4.1.3.42). Catalysed by 2-dehydro-3-deoxyphosphogluconate aldolase / (4S)-4-hydroxy-2-oxoglutarate aldolase: eda, ID554_28360.
  L-Asparagine <=> L-Aspartate. ATP + L-Aspartate + L-Glutamine + H2O <=> AMP + Diphosphate + L-Asparagine + L-Glutamate (R00578, EC 6.3.5.4). Catalysed by asparagine synthase (glutamine-hydrolysing): ID554_08230, ID554_15060, asnB (ID554_24955), ID554_25930, ID554_30820.
  ITP <=> IMP. ITP + H2O <=> IMP + Diphosphate (R00720, EC 3.6.1.66). Catalysed by XTP/dITP diphosphohydrolase: rdgB.
  ITP <=> IDP. ATP + IDP <=> ADP + ITP (R00722, EC 2.7.4.6). Catalysed by nucleoside-diphosphate kinase: ndk.
  Mannitol <=> D-Fructose. Mannitol + NAD+ <=> D-Fructose + NADH + H+ (R00868, EC 1.1.1.67). Catalysed by mannitol 2-dehydrogenase: ID554_24745.
  Dolichyl phosphate D-mannose <=> GDP-mannose + Dolichyl phosphate. GDP-mannose + Dolichyl phosphate <=> GDP + Dolichyl phosphate D-mannose (R01009, EC 2.4.1.83). Catalysed by dolichol-phosphate mannosyltransferase: ID554_02685, ID554_29025.
  D-Ribose <=> D-Ribose 5-phosphate. ATP + D-Ribose <=> ADP + D-Ribose 5-phosphate (R01051, EC 2.7.1.15). Catalysed by ribokinase: ID554_05655, ID554_07685.
  Butanal <=> Butanoyl-CoA. Butanal + CoA + NAD+ <=> Butanoyl-CoA + NADH + H+ (R01172, EC 1.2.1.10). Catalysed by acetaldehyde dehydrogenase: ID554_06980, ID554_07040, ID554_21665, ID554_30900.
  1,4-beta-D-Xylan <=> D-Xylose. D-Xylose + 1,4-beta-D-Xylan <=> 1,4-beta-D-Xylan + H2O (R01433, EC 3.2.1.37). Catalysed by xylan 1,4-beta-xylosidase: ID554_26625.
  D-Xylose <=> D-Xylulose (R01432, EC 5.3.1.5). Catalysed by xylose isomerase: ID554_21015.
  D-Xylose <=> Xylitol. Xylitol + Oxygen <=> D-Xylose + Hydrogen peroxide (R07152, EC 1.1.3.41). Catalysed by alditol oxidase: ID554_22805.
  Cob(I)alamin <=> Cobamide coenzyme. ATP + Cob(I)alamin <=> Triphosphate + Cobamide coenzyme (R01492, EC 2.5.1.17). Catalysed by cob(I)alamin adenosyltransferase: ID554_20800; cob(I)alamin adenosyltransferase: cobO.
  Deoxycytidine <=> dCMP. dCMP + H2O <=> Deoxycytidine + Orthophosphate (R01664, EC 3.1.3.5). Catalysed by 5'-nucleotidase: ID554_16245; 5'-nucleotidase: ID554_25040; 5'/3'-nucleotidase: ID554_22940.
  Pyridoxal <=> Pyridoxamine. Pyridoxamine + H2O + Oxygen <=> Pyridoxal + Ammonia + Hydrogen peroxide (R01710, EC 1.4.3.5). Catalysed by pyridoxamine 5'-phosphate oxidase: pdxH, ID554_25090.
  Pyridoxal <=> Pyridoxine. Pyridoxine + Oxygen <=> Pyridoxal + Hydrogen peroxide (R01711, EC 1.4.3.5). Catalysed by pyridoxamine 5'-phosphate oxidase: pdxH, ID554_25090.
  (R)-S-Lactoylglutathione <=> (R)-Lactate. (R)-S-Lactoylglutathione + H2O <=> Glutathione + (R)-Lactate (R01736, EC 3.1.2.6). Catalysed by hydroxyacylglutathione hydrolase: ID554_02290.
  O-Acetyl-L-homoserine <=> L-Homocysteine. O-Acetyl-L-homoserine + Thiosulfate + Thioredoxin + H+ <=> L-Homocysteine + Sulfite + Thioredoxin disulfide + Acetate (R02026). Catalysed by cystathionine gamma-synthase: ID554_08200.
  Imidazole-4-acetaldehyde <=> Imidazole-4-acetate. Imidazole-4-acetaldehyde + NAD+ + H2O <=> Imidazole-4-acetate + NADH + H+ (R04065, EC 1.2.1.3). Catalysed by aldehyde dehydrogenase (NAD+): ID554_08765, ID554_29500, ID554_30555.
  Nicotinamide-beta-riboside <=> Nicotinamide. Nicotinamide-beta-riboside + Orthophosphate <=> Nicotinamide + alpha-D-Ribose 1-phosphate (R02294, EC 2.4.2.1). Catalysed by purine-nucleoside phosphorylase: deoD.
  Nicotinamide-beta-riboside <=> Nicotinamide D-ribonucleotide. Nicotinamide D-ribonucleotide + H2O <=> Nicotinamide-beta-riboside + Orthophosphate (R02323, EC 3.1.3.5). Catalysed by 5'-nucleotidase: ID554_16245; 5'-nucleotidase: ID554_25040; 5'/3'-nucleotidase: ID554_22940.
  Nicotinamide D-ribonucleotide <=> NAD+. NAD+ + H2O <=> AMP + Nicotinamide D-ribonucleotide (R00103, EC 3.6.1.22). Catalysed by NAD+ diphosphatase: nudC.
  Nicotinamide D-ribonucleotide <=> NAD+. ATP + Nicotinamide D-ribonucleotide <=> Diphosphate + NAD+ (R00137, EC 2.7.7.18). Catalysed by nicotinate-nucleotide adenylyltransferase: ID554_21915.
  Nicotinamide D-ribonucleotide <=> Nicotinate D-ribonucleotide. Nicotinamide D-ribonucleotide + H2O <=> Nicotinate D-ribonucleotide + Ammonia (R02322, EC 3.5.1.42). Catalysed by nicotinamide-nucleotide amidase: ID554_04560.
  Deoxycytidine <=> Deoxyuridine. Deoxycytidine + H2O <=> Deoxyuridine + Ammonia (R02485, EC 3.5.4.5). Catalysed by cytidine deaminase: ID554_02930, ID554_08870.
  Deoxyuridine <=> dUMP. ATP + Deoxyuridine <=> ADP + dUMP (R02099, EC 2.7.1.21). Catalysed by thymidine kinase: ID554_28905.
  Deoxyuridine <=> dUMP. dUMP + H2O <=> Deoxyuridine + Orthophosphate (R02102, EC 3.1.3.5). Catalysed by 5'-nucleotidase: ID554_16245; 5'-nucleotidase: ID554_25040; 5'/3'-nucleotidase: ID554_22940.
  Deoxyuridine <=> Uracil. Deoxyuridine + Orthophosphate <=> Uracil + 2-Deoxy-D-ribose 1-phosphate (R02484, EC 2.4.2.4, 2.4.2.1). Catalysed by thymidine phosphorylase: ID554_08865; purine-nucleoside phosphorylase: deoD.
  beta-D-Fructose 6-phosphate <=> alpha-D-Glucose 6-phosphate. alpha-D-Glucose 6-phosphate <=> beta-D-Fructose 6-phosphate (R02740, EC 5.3.1.9). Catalysed by glucose-6-phosphate isomerase: ID554_24665, pgi; glucose/mannose-6-phosphate isomerase: ID554_07940.
  2-Deoxy-D-ribose 5-phosphate <=> D-Glyceraldehyde 3-phosphate. 2-Deoxy-D-ribose 5-phosphate <=> D-Glyceraldehyde 3-phosphate + Acetaldehyde (R01066, EC 4.1.2.4). Catalysed by deoxyribose-phosphate aldolase: deoC (ID554_08760).
  2-Deoxy-D-ribose 5-phosphate <=> Deoxyribose. 2-Deoxy-D-ribose 5-phosphate + ADP <=> Deoxyribose + ATP (R02750, EC 2.7.1.15). Catalysed by ribokinase: ID554_05655, ID554_07685.
  3-Oxoacyl-[acyl-carrier protein] <=> (3R)-3-Hydroxyacyl-[acyl-carrier protein]. (3R)-3-Hydroxyacyl-[acyl-carrier protein] + NADP+ <=> 3-Oxoacyl-[acyl-carrier protein] + NADPH + H+ (R02767, EC 1.1.1.100). Catalysed by 3-oxoacyl-[acyl-carrier protein] reductase: ID554_09130, ID554_09320, ID554_12175, ID554_14690, fabG, ID554_24825.
  (3R)-3-Hydroxyacyl-[acyl-carrier protein] <=> trans-2,3-Dehydroacyl-[acyl-carrier protein]. (3R)-3-Hydroxyacyl-[acyl-carrier protein] <=> trans-2,3-Dehydroacyl-[acyl-carrier protein] + H2O (R10208, EC 4.2.1.59). Catalysed by 3-hydroxyacyl-[acyl-carrier-protein] dehydratase: ID554_27930.
  UDP-N-acetylmuramoyl-L-alanyl-gamma-D-glutamyl-L-lysine <=> UDPMurNAc(oyl-L-Ala-D-gamma-Glu-L-Lys-D-Ala-D-Ala). ATP + UDP-N-acetylmuramoyl-L-alanyl-gamma-D-glutamyl-L-lysine + D-Alanyl-D-alanine <=> ADP + Orthophosphate + UDPMurNAc(oyl-L-Ala-D-gamma-Glu-L-Lys-D-Ala-D-Ala) (R04573, EC 6.3.2.10). Catalysed by UDP-N-acetylmuramoyl-tripeptide--D-alanyl-D-alanine ligase: ID554_24015.
  UDPMurNAc(oyl-L-Ala-D-gamma-Glu-L-Lys-D-Ala-D-Ala) <=> MurAc(oyl-L-Ala-D-gamma-Glu-L-Lys-D-Ala-D-Ala)-diphospho-undecaprenol. UDPMurNAc(oyl-L-Ala-D-gamma-Glu-L-Lys-D-Ala-D-Ala) + di-trans,poly-cis-Undecaprenyl phosphate <=> UMP + MurAc(oyl-L-Ala-D-gamma-Glu-L-Lys-D-Ala-D-Ala)-diphospho-undecaprenol (R05629, EC 2.7.8.13). Catalysed by phospho-N-acetylmuramoyl-pentapeptide-transferase: ID554_24020.
  MurAc(oyl-L-Ala-D-gamma-Glu-L-Lys-D-Ala-D-Ala)-diphospho-undecaprenol <=> Undecaprenyl-diphospho-N-acetylmuramoyl-(N-acetylglucosamine)-L-alanyl-gamma-D-glutamyl-L-lysyl-D-alanyl-D-alanine. MurAc(oyl-L-Ala-D-gamma-Glu-L-Lys-D-Ala-D-Ala)-diphospho-undecaprenol + UDP-N-acetyl-alpha-D-glucosamine <=> Undecaprenyl-diphospho-N-acetylmuramoyl-(N-acetylglucosamine)-L-alanyl-gamma-D-glutamyl-L-lysyl-D-alanyl-D-alanine + UDP (R05662, EC 2.4.1.227). Catalysed by UDP-N-acetylglucosamine--N-acetylmuramyl-(pentapeptide) pyrophosphoryl-undecaprenol N-acetylglucosamine transferase: murG.
  Undecaprenyl-diphospho-N-acetylmuramoyl-(N-acetylglucosamine)-L-alanyl-gamma-D-glutamyl-L-lysyl-D-alanyl-D-alanine <=> Undecaprenyl-diphospho-N-acetylmuramoyl-(N-acetylglucosamine)-L-alanyl-D-isoglutaminyl-L-lysyl-D-alanyl-D-alanine. ATP + Undecaprenyl-diphospho-N-acetylmuramoyl-(N-acetylglucosamine)-L-alanyl-gamma-D-glutamyl-L-lysyl-D-alanyl-D-alanine + Ammonia <=> ADP + Orthophosphate + Undecaprenyl-diphospho-N-acetylmuramoyl-(N-acetylglucosamine)-L-alanyl-D-isoglutaminyl-L-lysyl-D-alanyl-D-alanine (R05030, EC 6.3.5.13). Catalysed by lipid II isoglutaminyl synthase (glutamine-hydrolysing): ID554_23980; lipid II isoglutaminyl synthase (glutamine-hydrolysing): ID554_23985.
  XTP <=> Xanthosine 5'-phosphate. XTP + H2O <=> Xanthosine 5'-phosphate + Diphosphate (R02720, EC 3.6.1.66). Catalysed by XTP/dITP diphosphohydrolase: rdgB.
  Pantetheine <=> Pantetheine 4'-phosphate. ATP + Pantetheine <=> ADP + Pantetheine 4'-phosphate (R02971, EC 2.7.1.33). Catalysed by type III pantothenate kinase: ID554_17390.
  Vinylacetyl-CoA <=> Crotonoyl-CoA (R03031, EC 5.3.3.3). Catalysed by 4-hydroxybutyryl-CoA dehydratase / vinylacetyl-CoA-Delta-isomerase: ID554_30515.
  UDP-N-acetylmuramoyl-L-alanine <=> UDP-N-acetylmuramate. ATP + UDP-N-acetylmuramate + L-Alanine <=> ADP + Orthophosphate + UDP-N-acetylmuramoyl-L-alanine (R03193, EC 6.3.2.8). Catalysed by UDP-N-acetylmuramate--alanine ligase: murC (ID554_24035).
  O-Acetyl-L-homoserine <=> L-Cystathionine. O-Acetyl-L-homoserine + L-Cysteine <=> L-Cystathionine + Acetate (R03217, EC 2.5.1.48). Catalysed by cystathionine gamma-synthase: ID554_08200.
  4-Trimethylammoniobutanal <=> 4-Trimethylammoniobutanoate. 4-Trimethylammoniobutanal + NAD+ + H2O <=> 4-Trimethylammoniobutanoate + NADH + H+ (R03283, EC 1.2.1.3). Catalysed by aldehyde dehydrogenase (NAD+): ID554_08765, ID554_29500, ID554_30555.
  2-Carboxy-2,5-dihydro-5-oxofuran-2-acetate <=> 3-Carboxy-cis,cis-muconate (R03307, EC 5.5.1.2). Catalysed by 3-carboxy-cis,cis-muconate cycloisomerase: purB (ID554_30960).
  3-(2,3-Dihydroxyphenyl)propanoate <=> 2-Hydroxy-6-oxonona-2,4-diene-1,9-dioate. 3-(2,3-Dihydroxyphenyl)propanoate + Oxygen <=> 2-Hydroxy-6-oxonona-2,4-diene-1,9-dioate (R04376, EC 1.13.11.16). Catalysed by 2,3-dihydroxyphenylpropionate 1,2-dioxygenase: ID554_06965, ID554_07050.
  2-Carboxy-2,5-dihydro-5-oxofuran-2-acetate <=> 2-Oxo-2,3-dihydrofuran-5-acetate. 2-Carboxy-2,5-dihydro-5-oxofuran-2-acetate <=> 2-Oxo-2,3-dihydrofuran-5-acetate + CO2 (R03470, EC 4.1.1.44). Catalysed by 4-carboxymuconolactone decarboxylase: ID554_00360.
  3'-AMP <=> Adenosine. 3'-AMP + H2O <=> Adenosine + Orthophosphate (R01562, EC 3.1.3.6). Catalysed by 5'/3'-nucleotidase: ID554_22940.
  3'-UMP <=> Uridine. 3'-UMP + H2O <=> Uridine + Orthophosphate (R01877, EC 3.1.3.6). Catalysed by 5'/3'-nucleotidase: ID554_22940.
  Carbamate <=> Carbamoyl phosphate. ATP + Carbamate <=> ADP + Carbamoyl phosphate (R01395, EC 6.3.5.5). Catalysed by carbamoyl-phosphate synthase large subunit: carB; carbamoyl-phosphate synthase small subunit: carA.
  D-Allose 6-phosphate <=> D-Allulose 6-phosphate (R09030, EC 5.3.1.6). Catalysed by ribose 5-phosphate isomerase B: ID554_21720.
  L-Selenocysteine <=> L-Alanine + Hydrogen selenide. L-Selenocysteine + Reduced acceptor <=> Hydrogen selenide + L-Alanine + Acceptor (R03599, EC 4.4.1.16). Catalysed by cysteine desulfurase / selenocysteine lyase: ID554_24725.
  Hydrogen selenide <=> Selenophosphoric acid. ATP + Hydrogen selenide + H2O <=> AMP + Selenophosphoric acid + Orthophosphate (R03595, EC 2.7.9.3). Catalysed by selenide, water dikinase: selD (ID554_04350).
  Selenophosphoric acid <=> L-Selenocysteinyl-tRNA(Sec). L-Seryl-tRNA(Sec) + Selenophosphoric acid <=> L-Selenocysteinyl-tRNA(Sec) + Orthophosphate (R08219, EC 2.9.1.1). Catalysed by L-seryl-tRNA(Ser) seleniumtransferase: ID554_28585.
  2-Dehydro-3-deoxy-L-fuconate <=> L-Fuconate. L-Fuconate <=> 2-Dehydro-3-deoxy-L-fuconate + H2O (R03688, EC 4.2.1.68). Catalysed by L-fuconate dehydratase: ID554_26195.
  Phylloquinone <=> Phylloquinol. Phylloquinone + NADH + H+ <=> Phylloquinol + NAD+ (R03816, EC 1.6.5.2). Catalysed by NAD(P)H dehydrogenase (quinone): wrbA; NAD(P)H dehydrogenase (quinone): ID554_09490.
  Glutaminyl-tRNA <=> L-Glutamyl-tRNA(Gln). Glutaminyl-tRNA + L-Glutamate + Orthophosphate + ADP <=> L-Glutamyl-tRNA(Gln) + L-Glutamine + ATP + H2O (R03905, EC 6.3.5.7). Catalysed by aspartyl-tRNA(Asn)/glutamyl-tRNA(Gln) amidotransferase subunit A: gatA (ID554_05555); aspartyl-tRNA(Asn)/glutamyl-tRNA(Gln) amidotransferase subunit B: gatB (ID554_05545); aspartyl-tRNA(Asn)/glutamyl-tRNA(Gln) amidotransferase subunit C: gatC (ID554_05560).
  3'-CMP <=> Cytidine. 3'-CMP + H2O <=> Cytidine + Orthophosphate (R02370, EC 3.1.3.6). Catalysed by 5'/3'-nucleotidase: ID554_22940.
  3-Hydroxyisovaleryl-CoA <=> 3-Methylcrotonyl-CoA. 3-Hydroxyisovaleryl-CoA <=> 3-Methylcrotonyl-CoA + H2O (R04137, EC 4.2.1.17). Catalysed by enoyl-CoA hydratase: ID554_00580, ID554_05625.
  Globoside <=> alpha-D-Galactosyl-(1->4)-beta-D-galactosyl-(1->4)-beta-D-glucosyl-(1<->1)-ceramide. alpha-D-Galactosyl-(1->4)-beta-D-galactosyl-(1->4)-beta-D-glucosyl-(1<->1)-ceramide + N-Acetyl-D-galactosamine <=> Globoside + H2O (R04184, EC 3.2.1.52). Catalysed by hexosaminidase: ID554_22250.
  alpha-D-Galactosyl-(1->4)-beta-D-galactosyl-(1->4)-beta-D-glucosyl-(1<->1)-ceramide <=> Lactosylceramide. alpha-D-Galactosyl-(1->4)-beta-D-galactosyl-(1->4)-beta-D-glucosyl-(1<->1)-ceramide + H2O <=> D-Galactose + Lactosylceramide (R03618, EC 3.2.1.22). Catalysed by alpha-galactosidase: ID554_29615.
  (2S,3S)-3-Hydroxy-2-methylbutanoyl-CoA <=> 2-Methylbut-2-enoyl-CoA. (2S,3S)-3-Hydroxy-2-methylbutanoyl-CoA <=> 2-Methylbut-2-enoyl-CoA + H2O (R04204, EC 4.2.1.17). Catalysed by enoyl-CoA hydratase: ID554_00580, ID554_05625.
  2-Methylbut-2-enoyl-CoA <=> (S)-2-Methylbutanoyl-CoA. (S)-2-Methylbutanoyl-CoA + Acceptor <=> 2-Methylbut-2-enoyl-CoA + Reduced acceptor (R03172, EC 1.3.8.5, 1.3.8.7). Catalysed by acyl-CoA dehydrogenase: ID554_06750, ID554_12135, ID554_15880, ID554_29490, ID554_30460; short-chain 2-methylacyl-CoA dehydrogenase: ID554_21250; short-chain 2-methylacyl-CoA dehydrogenase: ID554_14015.
  N-Acetyl-D-galactosaminyl-(N-acetylneuraminyl)-D-galactosyl-D-glucosylceramide <=> GM3. N-Acetyl-D-galactosaminyl-(N-acetylneuraminyl)-D-galactosyl-D-glucosylceramide + H2O <=> GM3 + N-Acetyl-D-galactosamine (R04586, EC 3.2.1.52). Catalysed by hexosaminidase: ID554_22250.
  Phenylpropanoate <=> cis-3-(Carboxy-ethyl)-3,5-cyclo-hexadiene-1,2-diol. Phenylpropanoate + Oxygen + NADH + H+ <=> cis-3-(Carboxy-ethyl)-3,5-cyclo-hexadiene-1,2-diol + NAD+ (R06782, EC 1.14.12.19). Catalysed by 3-phenylpropionate/trans-cinnamate dioxygenase ferredoxin component: ID554_24715.
  5-Hydroxyindoleacetaldehyde <=> 5-Hydroxyindoleacetate. 5-Hydroxyindoleacetaldehyde + NAD+ + H2O <=> 5-Hydroxyindoleacetate + H+ + NADH (R04903, EC 1.2.1.3). Catalysed by aldehyde dehydrogenase (NAD+): ID554_08765, ID554_29500, ID554_30555.
  5-Hydroxykynurenamine <=> 5-Hydroxykynurenine. 5-Hydroxykynurenamine + CO2 <=> 5-Hydroxykynurenine (R04909, EC 4.1.1.28). Catalysed by aromatic-L-amino-acid/L-tryptophan decarboxylase: ID554_24365.
  Se-Methyl-L-selenocysteine <=> Methaneselenol. Se-Methyl-L-selenocysteine + H2O <=> Pyruvate + Ammonia + Methaneselenol (R09366, EC 4.4.1.1). Catalysed by cystathionine gamma-lyase: ID554_05235.
  L-Selenocysteine <=> L-Selenocystathionine. O-Phosphorylhomoserine + L-Selenocysteine <=> L-Selenocystathionine + Orthophosphate (R04944, EC 2.5.1.48). Catalysed by cystathionine gamma-synthase: ID554_08200.
  Selenohomocysteine <=> L-Selenomethionine. Selenohomocysteine + 5-Methyltetrahydropteroyltri-L-glutamate <=> L-Selenomethionine + Tetrahydropteroyltri-L-glutamate (R09365, EC 2.1.1.13, 2.1.1.14). Catalysed by 5-methyltetrahydrofolate--homocysteine methyltransferase: metH; 5-methyltetrahydropteroyltriglutamate--homocysteine methyltransferase: metE.
  L-Selenomethionine <=> Methaneselenol. L-Selenomethionine + H2O <=> Methaneselenol + Ammonia + 2-Oxobutanoate (R04770, EC 4.4.1.1, 4.4.1.11). Catalysed by cystathionine gamma-lyase: ID554_05235; methionine-gamma-lyase: ID554_24385.
  L-Selenomethionine <=> Selenomethionyl-tRNA(Met). ATP + L-Selenomethionine + tRNA(Met) <=> AMP + Diphosphate + Selenomethionyl-tRNA(Met) (R04773, EC 6.1.1.10). Catalysed by methionyl-tRNA synthetase: ID554_09050.
  L-Selenocysteine <=> L-Selenocystathionine. O-Succinyl-L-homoserine + L-Selenocysteine <=> L-Selenocystathionine + Succinate (R04946, EC 2.5.1.48). Catalysed by cystathionine gamma-synthase: ID554_08200.
  GA2 <=> Lactosylceramide. GA2 + H2O <=> Lactosylceramide + N-Acetyl-D-galactosamine (R03492, EC 3.2.1.52). Catalysed by hexosaminidase: ID554_22250.
  Guanosine 3'-phosphate <=> Guanosine. Guanosine 3'-phosphate + H2O <=> Guanosine + Orthophosphate (R02148, EC 3.1.3.6). Catalysed by 5'/3'-nucleotidase: ID554_22940.
  trans-3-Chloroacrylic acid <=> trans-3-Chloroallyl aldehyde. trans-3-Chloroallyl aldehyde + H2O <=> trans-3-Chloroacrylic acid + 2 H+ (R05237, EC 1.2.1.3). Catalysed by aldehyde dehydrogenase (NAD+): ID554_08765, ID554_29500, ID554_30555.
  cis-3-Chloroacrylic acid <=> cis-3-Chloroallyl aldehyde. cis-3-Chloroallyl aldehyde + H2O <=> cis-3-Chloroacrylic acid + 2 H+ (R05238, EC 1.2.1.3). Catalysed by aldehyde dehydrogenase (NAD+): ID554_08765, ID554_29500, ID554_30555.
  Chloroacetic acid <=> Chloroacetaldehyde. Chloroacetaldehyde + NAD+ + H2O <=> Chloroacetic acid + NADH + H+ (R05286, EC 1.2.1.3). Catalysed by aldehyde dehydrogenase (NAD+): ID554_08765, ID554_29500, ID554_30555.
  2-Chloromaleylacetate <=> 2-Maleylacetate. 2-Chloromaleylacetate + NADH <=> 2-Maleylacetate + NAD+ + Cl- (R05355, EC 1.3.1.32). Catalysed by maleylacetate reductase: ID554_04525.
  cis-2-Chloro-4-carboxymethylenebut-2-en-1,4-olide <=> 2-Chloromaleylacetate. cis-2-Chloro-4-carboxymethylenebut-2-en-1,4-olide + H2O <=> 2-Chloromaleylacetate (R05511, EC 3.1.1.45). Catalysed by carboxymethylenebutenolidase: ID554_08345.
  4-Chlorophenol <=> 4-Chlorocatechol. 4-Chlorophenol + Oxygen + NADPH + H+ <=> 4-Chlorocatechol + NADP+ + H2O (R05441, EC 1.14.13.20). Catalysed by 2,4-dichlorophenol 6-monooxygenase: ID554_06970.
  Cobalt-precorrin 3 <=> Cobalt-precorrin 4. Cobalt-precorrin 3 + S-Adenosyl-L-methionine <=> Cobalt-precorrin 4 + S-Adenosyl-L-homocysteine (R05809, EC 2.1.1.131). Catalysed by precorrin-2 C20-methyltransferase / precorrin-3B C17-methyltransferase: ID554_29955.
  4-Fluoromuconolactone <=> 2-Maleylacetate. 4-Fluoromuconolactone + H2O <=> 2-Maleylacetate + Hydrofluoric acid (R08121, EC 3.1.1.45). Catalysed by carboxymethylenebutenolidase: ID554_08345.
  Linamarin <=> Acetone cyanohydrin. Linamarin + H2O <=> Acetone cyanohydrin + beta-D-Glucose (R10040, EC 3.2.1.21). Catalysed by beta-glucosidase: ID554_29000; beta-glucosidase: ID554_03880, ID554_18300, ID554_23025, ID554_25570.
  (S)-2-Aminobutanoate <=> 2-Oxobutanoate. (S)-2-Aminobutanoate + 2-Oxoglutarate <=> 2-Oxobutanoate + L-Glutamate (R10991, EC 2.6.1.42). Catalysed by branched-chain amino acid aminotransferase: ID554_05420.
  (S)-2-Aminobutanoate <=> gamma-L-Glutamyl-L-2-aminobutyrate. ATP + L-Glutamate + (S)-2-Aminobutanoate <=> ADP + Orthophosphate + gamma-L-Glutamyl-L-2-aminobutyrate (R10993, EC 6.3.2.2). Catalysed by glutamate---cysteine ligase: egtA.
  Acyl-[acyl-carrier protein] <=> Acyl phosphate. Acyl-[acyl-carrier protein] + Orthophosphate <=> Acyl phosphate + Acyl-carrier protein (R12240, EC 2.3.1.274). Catalysed by phosphate acyltransferase: ID554_05135.
  UDP-N-acetylmuramoyl-L-alanine <=> UDP-N-acetyl-alpha-D-muramoyl-L-alanyl-L-glutamate. ATP + UDP-N-acetylmuramoyl-L-alanine + L-Glutamate <=> ADP + Orthophosphate + UDP-N-acetyl-alpha-D-muramoyl-L-alanyl-L-glutamate (R12272, EC 6.3.2.53). Catalysed by UDP-N-acetylmuramoyl-L-alanine---L-glutamate ligase: ID554_25220.
  UDP-N-acetyl-alpha-D-muramoyl-L-alanyl-L-glutamate <=> UDP-N-acetylmuramoyl-L-alanyl-D-glutamate. ATP + UDP-N-acetyl-alpha-D-muramoyl-L-alanyl-L-glutamate + H2O <=> AMP + Diphosphate + UDP-N-acetylmuramoyl-L-alanyl-D-glutamate (R12271, EC 5.1.1.23). Catalysed by UDP-N-acetyl-alpha-D-muramoyl-L-alanyl-L-glutamate epimerase: ID554_25215.
  Daidzin <=> Daidzein. Daidzin + H2O <=> Daidzein + beta-D-Glucose (R13051, EC 3.2.1.21). Catalysed by beta-glucosidase: ID554_29000; beta-glucosidase: ID554_03880, ID554_18300, ID554_23025, ID554_25570.
  Acyl-[acyl-carrier protein] + Malonyl-[acyl-carrier protein] <=> 3-Oxoacyl-[acyl-carrier protein] + CO2 + Acyl-carrier protein (R02768, EC 2.3.1.179). Catalysed by 3-oxoacyl-[acyl-carrier-protein] synthase II: fabF, ID554_27940, ID554_27945, ID554_27950, ID554_27955, ID554_28135, ID554_28145, ID554_28150.

Other genes on the map:
  ID554_09005: acyl-CoA desaturase [K00507; EC 1.14.19.1]
  atpB (ID554_20745): F0F1 ATP synthase subunit A [K02108]
  ID554_20755: F0F1 ATP synthase subunit B [K02109]
  atpE (ID554_20750): ATP synthase F0 subunit C [K02110]
  ID554_20765: F0F1 ATP synthase subunit alpha [K02111; EC 7.1.2.2, 7.2.2.1]
  atpD (ID554_20775): F0F1 ATP synthase subunit beta [K02112; EC 7.1.2.2, 7.2.2.1]
  ID554_20760: F0F1 ATP synthase subunit delta [K02113]
  ID554_20785: F0F1 ATP synthase subunit epsilon [K02114]
  ID554_20770: F0F1 ATP synthase subunit gamma [K02115]
  ctaD (ID554_01060): cytochrome c oxidase subunit I [K02274; EC 7.1.1.9]
  ctaD (ID554_06185): cytochrome c oxidase subunit I [K02274; EC 7.1.1.9]
  coxB (ID554_23480): cytochrome c oxidase subunit II [K02275; EC 7.1.1.9]
  ID554_23505: heme-copper oxidase subunit III [K02276; EC 7.1.1.9]
  ID554_24005: penicillin-binding protein 2 [K03587; EC 3.4.16.4]
  ID554_01285: NAD(P)/FAD-dependent oxidoreductase [K03885; EC 1.6.5.9]
  ID554_08310: NAD(P)/FAD-dependent oxidoreductase [K03885; EC 1.6.5.9]
  ID554_30420: hypothetical protein [K03885; EC 1.6.5.9]
  ID554_23510: c-type cytochrome [K03889; EC 7.1.1.8]
  ID554_23515: Rieske 2Fe-2S domain-containing protein [K03890; EC 7.1.1.8]
  ID554_23520: cytochrome b N-terminal domain-containing protein [K03891; EC 7.1.1.8]
  ID554_14140: penicillin-binding protein 2 [K05364]
  ID554_29285: D-alanyl-D-alanine carboxypeptidase [K07258; EC 3.4.16.4]
  ID554_29290: D-alanyl-D-alanine carboxypeptidase [K07258; EC 3.4.16.4]
  dacB (ID554_17195): D-alanyl-D-alanine carboxypeptidase/D-alanyl-D-alanine-endopeptidase [K07259; EC 3.4.16.4, 3.4.21.-]
  ID554_15165: lysine N(6)-hydroxylase/L-ornithine N(5)-oxygenase family protein [K10531; EC 1.14.13.195, 1.14.13.196]
  ID554_20270: glycosyltransferase family 39 protein [K14340; EC 2.4.1.-]
  ID554_20610: DoxX family membrane protein [K16937; EC 1.8.5.2]
  ID554_26530: DoxX family membrane protein [K16937; EC 1.8.5.2]
  ID554_11865: DUF1702 family protein [K21161]
  ID554_28110: DUF1702 family protein [K21161]
  ID554_11870: CRTAC1 family protein [K21162]
  ID554_28165: CRTAC1 family protein [K21162]
  ID554_11875: enediyne biosynthesis protein [K21163]
  ID554_28160: enediyne biosynthesis protein UnbU [K21163]
  ID554_11800: homocysteine S-methyltransferase family protein [K21169]
  ID554_11830: 50S ribosomal protein L11 methyltransferase [K21170]
  ID554_11810: cysteine desulfurase [K21171]
  ID554_11905: class I SAM-dependent methyltransferase [K21172]
  ID554_11805: PLP-dependent transferase [K21173]
  ID554_11785: aminotransferase class V-fold PLP-dependent enzyme [K21174]
  ID554_06685: flavin reductase family protein [K21297; EC 1.5.1.36]
  ID554_29430: acyl-CoA desaturase [K22769; EC 1.14.19.-]
  ID554_29435: ferredoxin reductase [K22770]
  ID554_18730: glucose 1-dehydrogenase [K22969; EC 1.1.1.47]
  ID554_23485: cytochrome c oxidase subunit 4 [K27109; EC 7.1.1.9]

This pathway is Metabolic pathways - Micromonospora craniellae.
KEGG pathway mcra01100

Modules complete in this genome:
  Valine/isoleucine biosynthesis, pyruvate => valine / 2-oxobutanoate => isoleucine (M00019)
  Riboflavin biosynthesis, plants and bacteria, GTP => riboflavin/FMN/FAD (M00125)
  C10-C20 isoprenoid biosynthesis, bacteria (M00364)
  C10-C20 isoprenoid biosynthesis, archaea (M00365)
  Histidine biosynthesis, PRPP => histidine (M00026)
  Ornithine biosynthesis, glutamate => ornithine (M00028)
  Methionine degradation (M00035)
  De novo purine biosynthesis, PRPP + glutamine => IMP (M00048)
  Adenine ribonucleotide biosynthesis, IMP => ADP,ATP (M00049)
  Guanine ribonucleotide biosynthesis, IMP => GDP,GTP (M00050)
  Pyrimidine ribonucleotide biosynthesis, UMP => UDP/UTP,CDP/CTP (M00052)
  Deoxyribonucleotide biosynthesis, ADP/GDP/CDP/UDP => dATP/dGTP/dCTP/dUTP (M00053)
  beta-Oxidation, acyl-CoA synthesis (M00086)
  Glucuronate degradation, glucuronate => pyruvate + glyceraldehyde-3P (M00061)
  Cysteine biosynthesis, homocysteine + serine => cysteine (M00338)
  Formaldehyde assimilation, ribulose monophosphate pathway (M00345)
  NADH:quinone oxidoreductase, prokaryotes (M00144)
  Citrate cycle, first carbon oxidation, oxaloacetate => 2-oxoglutarate (M00010)
  Citrate cycle, second carbon oxidation, 2-oxoglutarate => oxaloacetate (M00011)
  Glyoxylate cycle (M00012)
  Glycolysis, core module involving three-carbon compounds (M00002)
  Gluconeogenesis, oxaloacetate => fructose-6P (M00003)
  Pentose phosphate pathway (Pentose phosphate cycle) (M00004)
  PRPP biosynthesis, ribose-5P => PRPP (M00005)
  Pentose phosphate pathway, oxidative phase, glucose-6P => ribulose-5P (M00006)
  Glycolysis (Embden-Meyerhof pathway), glucose => pyruvate (M00001)
  NAD biosynthesis, aspartate => quinolinate => NAD (M00115)
  Pentose phosphate pathway, non-oxidative phase, fructose-6P => ribose-5P (M00007)
  Citrate cycle (TCA cycle, Krebs cycle) (M00009)
  Proline biosynthesis, glutamate => proline (M00015)
  Lysine biosynthesis, succinyl-DAP pathway, aspartate => lysine (M00016)
  Threonine biosynthesis, aspartate => homoserine => threonine (M00018)
  Coenzyme A biosynthesis, pantothenate => CoA (M00120)
  Biotin biosynthesis, pimeloyl-ACP/CoA => biotin (M00123)
  C5 isoprenoid biosynthesis, non-mevalonate pathway (M00096)
  Lycopene biosynthesis, geranylgeranyl-PP => lycopene (M00097)
  Cytochrome bc1 complex respiratory unit (M00151)
  Cytochrome c oxidase, prokaryotes (M00155)
  UDP-Glc biosynthesis, Glc => UDP-Glc (M00549)
  Glycine cleavage system (M00621)
  Galactose degradation, Leloir pathway, galactose => alpha-D-glucose-1P (M00632)
  UDP-Gal biosynthesis, Gal => UDP-Gal (M00554)
  Isoleucine biosynthesis, threonine => 2-oxobutanoate => isoleucine (M00570)
  F-type ATPase, prokaryotes and chloroplasts (M00157)
  Phosphate acetyltransferase-acetate kinase pathway, acetyl-CoA => acetate (M00579)
  Leucine biosynthesis, 2-oxoisovalerate => 2-oxoisocaproate (M00432)
  CAM (Crassulacean acid metabolism), dark (M00168)
  Pyruvate oxidation, pyruvate => acetyl-CoA (M00307)
  Phosphatidylethanolamine (PE) biosynthesis, PA => PS => PE (M00093)
  Arginine biosynthesis, ornithine => arginine (M00844)
  Siroheme biosynthesis, glutamyl-tRNA => siroheme (M00846)
  dTDP-L-Rha biosynthesis, Glc-1P => dTDP-L-Rha (M00793)
  Glycogen biosynthesis, glucose-1P => glycogen/starch (M00854)
  Lipoic acid biosynthesis, plants and bacteria, octanoyl-ACP => dihydrolipoyl-E2/H (M00881)
  Pyrimidine deoxyribonucleotide biosynthesis, UDP => dTTP (M00938)
  Proline degradation, proline => glutamate (M00970)
  Proline metabolism (M00972)
  Heme biosynthesis, bacteria, glutamyl-tRNA => coproporphyrin III => heme (M00926)
  UDP-GlcNAc biosynthesis, prokaryotes, Fru-6P => UDP-GlcNAc (M00909)
  Pyridoxal phosphate biosynthesis, R5P + glyceraldehyde-3P + glutamine => pyridoxal-P (M00916)
  Menaquinone biosynthesis, futalosine pathway (M00930)
  UDP-MurNAc biosynthesis, Fru-6P => UDP-MurNAc (M00995)
  Ornithine-ammonia cycle (M00978)
  GDP-D-Rha4N biosynthesis, Fru-6P => GDP-D-Rha4N (M01006)
  Methylcitrate cycle (M00982)
  GDP-Man biosynthesis, Fru-6P => GDP-Man (M01000)
